679197.3 (emmamglass/ProbioticsAndWomensHealth): Biosynthesis of type II polyketide backbone
Organism: Segniliparus rugosus ATCC BAA-974
4 reactions and 2 genes.
The model file names no subsystems; reactions are grouped by the subsystem or pathway that their identifiers have in BiGG, VMH, KEGG or MetaCyc, so a group may be only a fragment of its pathway.
Identifiers like sco:SCO5086 are KEGG genes, often of other species, which seem to stand in for this genome's matching genes.

1. R09264, EC 1.1.1.-
   7,9,12-Decaketide intermediate 4 + NADPH + H+ <=> 7,9,12-Decaketide intermediate 5 + NADP  (cytosol)
   Genes: sco:SCO5086

2. R09263, EC 1.1.1.-
   7,9,12-Decaketide intermediate 1 + NADPH + H+ <=> 7,9,12-Decaketide intermediate 2 + NADP  (cytosol)
   Genes: sco:SCO5086

3. R09259
   3,5,7,9,11,13,15-Heptaoxo-hexadecanoyl-[acp] <=> 7,9,12-Octaketide intermediate 1  (cytosol)
   Genes: mau:Micau_4017

4. R09262, EC 1.1.1.-
   7,9,12-Octaketide intermediate 1 + NADPH + H+ <=> 7,9,12-Octaketide intermediate 2 + NADP  (cytosol)
   Genes: sco:SCO5086